Pathway: Ubiquinone and other terpenoid-quinone biosynthesis - Bacillus sp. A260
KEGG pathway baaz00130
Organism: Bacillus sp. A260 (Prokaryotes > Bacteria > Bacilli > Bacillus)
The steps and any description are KEGG's general ones. This genome's genes are matched to them by orthology.
Only part of this genome's gene assignments is listed here.
Class: Metabolism > Metabolism of cofactors and vitamins

## Reactions
Isochorismate => 2-Succinyl-5-enolpyruvyl-6-hydroxy-3-cyclohexene-1-carboxylate. Isochorismate + 2-Oxoglutarate <=> 2-Succinyl-5-enolpyruvyl-6-hydroxy-3-cyclohexene-1-carboxylate + CO2 (R08165, EC 2.2.1.9). Catalysed by 2-succinyl-5-enolpyruvyl-6-hydroxy-3-cyclohexene-1-carboxylate synthase: menD (GD442_23850).
(1R,6R)-6-Hydroxy-2-succinylcyclohexa-2,4-diene-1-carboxylate => 2-Succinylbenzoate. 2-Succinylbenzoate + H2O <=> (1R,6R)-6-Hydroxy-2-succinylcyclohexa-2,4-diene-1-carboxylate (R04031, EC 4.2.1.113). Catalysed by o-succinylbenzoate synthase: menC (GD442_23830).
2-Succinylbenzoate => 2-Succinylbenzoyl-CoA. ATP + 2-Succinylbenzoate + CoA <=> AMP + Diphosphate + 2-Succinylbenzoyl-CoA (R04030, EC 6.2.1.26). Catalysed by o-succinylbenzoate---CoA ligase: menE (GD442_23835).
2-Succinylbenzoyl-CoA <=> 1,4-Dihydroxy-2-naphthoyl-CoA. 2-Succinylbenzoyl-CoA <=> 1,4-Dihydroxy-2-naphthoyl-CoA + H2O (R07263, EC 4.1.3.36). Catalysed by naphthoate synthase: menB (GD442_23840).

## Modules complete in this genome
Menaquinone biosynthesis, chorismate (+ polyprenyl-PP) => menaquinol (M00116)
